Riboflavin metabolism in Lactiplantibacillus plantarum
Subsystem of Lactobacillus plantarum strain Nizo1838 (Tjmoutinho/Lactobacillus), a genome-scale metabolic model of Lactiplantibacillus plantarum. It holds 8 reactions and 6 genes.
The model file names no subsystems; reactions are grouped by the subsystem or pathway that their identifiers have in BiGG, VMH, KEGG or MetaCyc, so a group may be only a fragment of its pathway.

1. D-ribulose 5-phosphate formate-lyase (L-3,4-dihydroxybutan-2-one 4-phosphate-forming) (rxn05040_c), EC 4.1.99.12
   D-Ribulose5-phosphate => Formate + H+ + 3-4-dihydroxy-2-butanone4-phosphate  (cytosol)
   Genes: 1590_._228_._peg_._1551 and 1590_._228_._peg_._1551

2. 5-amino-6-(D-ribitylamino)uracil butanedionetransferase (rxn03080_c), EC 2.5.1.78
   4--1-D-Ribitylamino-5-aminouracil + 3-4-dihydroxy-2-butanone4-phosphate <=> 2 H2O + Phosphate + H+ + 6-7-Dimethyl-8--1-D-ribityllumazine  (cytosol)
   Genes: 1590_._228_._peg_._1550

3. 6,7-Dimethyl-8-(1-D-ribityl)lumazine:6,7-dimethyl-8-(1-D-ribityl)lumazine 2,3-butanediyltransferase (rxn00048_c), EC 2.5.1.9
   H+ + 2 6-7-Dimethyl-8--1-D-ribityllumazine => Riboflavin + 4--1-D-Ribitylamino-5-aminouracil  (cytosol)
   Genes: 1590_._228_._peg_._1552

4. ATP:riboflavin 5'-phosphotransferase (rxn00392_c), EC 2.7.1.26
   ATP + Riboflavin <=> ADP + FMN + H+  (cytosol)
   Genes: (1590_._228_._peg_._215 or 1590_._228_._peg_._2870) and (1590_._228_._peg_._215 or 1590_._228_._peg_._2870)

5. ATP:FMN adenylyltransferase (rxn00122_c), EC 2.7.7.2
   ATP + FMN => PPi + FAD  (cytosol)
   Genes: (1590_._228_._peg_._215 or 1590_._228_._peg_._2870) and (1590_._228_._peg_._215 or 1590_._228_._peg_._2870)

6. GTP 7,8-8,9-dihydrolase (diphosphate-forming) (rxn00300_c), EC 3.5.4.25
   3 H2O + GTP => PPi + Formate + 3 H+ + 2,5-Diamino-6-(5'-phosphoribosylamino)-4-pyrimidineone  (cytosol)
   Genes: 1590_._228_._peg_._1551

7. 2,5-Diamino-6-hydroxy-4-(5-phosphoribosylamino)-pyrimidine 2-aminohydrolase (rxn02475_c), EC 3.5.4.26
   H2O + H+ + 2,5-Diamino-6-(5'-phosphoribosylamino)-4-pyrimidineone => NH3 + 5-Amino-6--5-phosphoribosylaminouracil  (cytosol)
   Genes: 1590_._228_._peg_._1553 and 1590_._228_._peg_._1553

8. 5-amino-6-(5-phosphoribitylamino)uracil:NADP+ 1'-oxidoreductase (rxn02474_c), EC 1.1.1.193
   NADP + 5-Amino-6--5-phosphoribitylaminouracil <=> NADPH + H+ + 5-Amino-6--5-phosphoribosylaminouracil  (cytosol)
   Genes: 1590_._228_._peg_._1553 or 1590_._228_._peg_._1553